# Cardiolipin Biosynthesis CL(18:1(9Z)/16:1(9Z)/18:2(9Z,12Z)/20:4(5Z,8Z,11Z,14Z)) (SMP0291740)

Organism: Mus musculus
Category: Metabolite Pathway / Metabolic

## Reactions among these elements
1. Dihydroxyacetone phosphate + NADH => Glycerol 3-phosphate + NAD; enzyme: Glycerol-3-phosphate dehydrogenase [NAD(+)], cytoplasmic (Gpd1)
2. Oleoyl-CoA + Glycerol 3-phosphate => Coenzyme A + LysoPA(18:1(9Z)/0:0); enzyme: Glycerol-3-phosphate acyltransferase (Gpam), glycerol-3-phosphate acyltransferase
3. LysoPA(18:1(9Z)/0:0) + Palmitoleyl-CoA => PA(18:1(9Z)/16:1(9Z)) + Coenzyme A; enzyme: 1-Acyl-sn-glycerol-3-phosphate acyltransferase epsilon (Agpat5)
4. Cytidine triphosphate + PA(18:1(9Z)/16:1(9Z)) => Pyrophosphate + CDP-DG(18:1(9Z)/16:1(9Z)); enzyme: Phosphatidate cytidylyltransferase 2 (Cds2)
5. CDP-DG(18:1(9Z)/16:1(9Z)) + Glycerol 3-phosphate => PGP(18:1(9Z)/16:1(9Z)) + Cytidine monophosphate; enzyme: CDP-diacylglycerol--glycerol-3-phosphate 3-phosphatidyltransferase, mitochondrial (Pgs1)

## Proteins
Glycerol-3-phosphate dehydrogenase [NAD(+)], cytoplasmic (Gpd1, P13707); Glycerol-3-phosphate dehydrogenase [NAD(+)], cytoplasmic (Gpd1, Q5DTS5); 1-Acyl-sn-glycerol-3-phosphate acyltransferase epsilon (Agpat5, Q9D1E8); 1-acyl-sn-glycerol-3-phosphate acyltransferase epsilon (Agpat5, Q8CGN6); Phosphatidate cytidylyltransferase 2 (Cds2, Q99L43); Phosphatidate cytidylyltransferase 2 (Cds2, Q6NSU1); CDP-diacylglycerol--glycerol-3-phosphate 3-phosphatidyltransferase, mitochondrial (Pgs1, Q8BHF7); CDP-diacylglycerol--glycerol-3-phosphate 3-phosphatidyltransferase, mitochondrial (Pgs1, Q8R4R7); Phosphatidylglycerophosphatase and protein-tyrosine phosphatase 1 (Ptpmt1, Q66GT5); Phosphatidylglycerophosphatase and protein-tyrosine phosphatase 1 (Ptpmt1, Q9D622); Glycerol-3-phosphate acyltransferase; Cardiolipin synthase

## Genes in the diagram
Gpam, Crls1

## Metabolites
CDP-DG(18:1(9Z)/16:1(9Z)); CDP-DG(18:2(9Z,12Z)/20:4(5Z,8Z,11Z,14Z)); Coenzyme A; Cytidine monophosphate; Cytidine triphosphate; Dihydroxyacetone phosphate; Glycerol 3-phosphate; Hydrogen Ion; LysoPA(18:1(9Z)/0:0); NAD; NADH; Oleoyl-CoA; PA(18:1(9Z)/16:1(9Z)); Palmitoleyl-CoA; PG(16:0/16:0); PGP(18:1(9Z)/16:1(9Z)); Phosphate; Pyrophosphate; Water

## Description
Cardiolipin (CL) is an important component of the inner mitochondrial membrane where it constitutes about 20% of the total lipid composition. It is essential for the optimal function of numerous enzymes that are involved in mitochondrial energy metabolism (Wikipedia). Cardiolipin biosynthesis occurs mainly in the mitochondria, but there also exists an alternative synthesis route for CDP-diacylglycerol that takes place in the endoplasmic reticulum. This second route may supplement this pathway. All membrane-localized enzymes are coloured dark green in the image. First, dihydroxyacetone phosphate (or glycerone phosphate) from glycolysis is used by the cytosolic enzyme glycerol-3-phosphate dehydrogenase [NAD(+)] to synthesize sn-glycerol 3-phosphate. Second, the mitochondrial outer membrane enzyme glycerol-3-phosphate acyltransferase esterifies an acyl-group to the sn-1 position of sn-glycerol 3-phosphate to form 1-acyl-sn-glycerol 3-phosphate (lysophosphatidic acid or LPA). Third, the enzyme 1-acyl-sn-glycerol-3-phosphate acyltransferase converts LPA into phosphatidic acid (PA or 1,2-diacyl-sn-glycerol 3-phosphate) by esterifying an acyl-group to the sn-2 position of the glycerol backbone. PA is then transferred to the inner mitochondrial membrane to continue cardiolipin synthesis. Fourth, magnesium-dependent phosphatidate cytidylyltransferase catalyzes the conversion of PA into CDP-diacylglycerol. Fifth, CDP-diacylglycerol--glycerol-3-phosphate 3-phosphatidyltransferase synthesizes phosphatidylglycerophosphate (PGP). Sixth, phosphatidylglycerophosphatase and protein-tyrosine phosphatase dephosphorylates PGP to form phosphatidylglycerol (PG). Last, cardiolipin synthase catalyzes the synthesis of cardiolipin by transferring a phosphatidyl group from a second CDP-diacylglycerol to PG. It requires a divalent metal cation cofactor.

## References
PMID 3027100, PMID 3755721, PMID 3015943, PMID 1721057, PMID 16682971, PMID 16141072